Alanine, aspartate and glutamate metabolism - Erysipelothrix rhusiopathiae SY1027
KEGG pathway ers00250
Organism: Erysipelothrix rhusiopathiae SY1027 (Prokaryotes > Bacteria > other Bacillota > Erysipelothrix)
The steps and any description are KEGG's general ones. This genome's genes are matched to them by orthology.
Only part of this genome's gene assignments is listed here.
Class: Metabolism > Amino acid metabolism

Reactions:
L-Aspartate => L-Asparagine. ATP + L-Aspartate + Ammonia <=> AMP + Diphosphate + L-Asparagine (R00483, EC 6.3.1.1). Catalysed by aspartate--ammonia ligase: K210_05130.
